One subsystem of AGORA2 Escherichia coli O111 H str 11128, a genome-scale metabolic model of Escherichia coli O111 H str 11128, version 2.01: 7 reactions and 7 genes.

- (S)-3-hydroxybutanoyl-CoA(4-) <-> (R)-3-hydroxybutanoyl-CoA(4-) in the cytosol. (S)-3-Hydroxybutanoyl-coa[c] 3-epimerase (EC 5.1.2.3), encoded by ECO111_RS16105 or ECO111_RS24465.
- (R)-3-hydroxybutyrate + NAD+ <-> Acetoacetate + H+ + NADH in the cytosol. (R)-3-Hydroxybutanoate:NAD+ oxidoreductase (EC 1.1.1.30), encoded by ECO111_RS18090.
- FAD + glutaryl-CoA(5-) + H+ -> crotonoyl-CoA(4-) + CO2 + FADH2 in the cytosol. glutaryl-CoA dehydrogenase (EC 1.3.8.6), no gene assigned.
- crotonoyl-CoA(4-) + H+ + NADH <-> Butanoyl-CoA + NAD+ in the cytosol. acyl-CoA dehydrogenase (butanoyl-CoA) (EC 1.3.8.1), encoded by ECO111_RS01265.
- D-Malate + NAD+ -> CO2 + NADH + Pyruvate in the cytosol. malate decarboxylating oxidoreductase (decarboxylating) (EC 1.1.1.83), encoded by ECO111_RS12070 and ECO111_RS12070.
- H2O + NAD+ + Succinic semialdehyde <-> 2 H+ + NADH + Succinate in the cytosol. succinate-semialdehyde dehydrogenase (NAD), reversible (EC 1.2.1.16, 1.2.1.24), encoded by ECO111_RS10095.
- H2O + NADP+ + Succinic semialdehyde <-> 2 H+ + NADPH + Succinate in the cytosol. succinate-semialdehyde dehydrogenase (NADP), reversible (EC 1.2.1.16), encoded by ECO111_RS17695.

Genes: ECO111_RS16105, ECO111_RS24465, ECO111_RS01265, ECO111_RS18090, ECO111_RS12070, ECO111_RS10095, ECO111_RS17695

Subsystem: Butanoate metabolism